Cardiolipin Biosynthesis CL(22:5(7Z,10Z,13Z,16Z,19Z)/18:1(9Z)/20:4(5Z,8Z,11Z,14Z)/20:4(5Z,8Z,11Z,14Z)) (SMP0241544)

Organism: Homo sapiens
Category: Metabolite Pathway / Metabolic

Description
Cardiolipin (CL) is an important component of the inner mitochondrial membrane where it constitutes about 20% of the total lipid composition. It is essential for the optimal function of numerous enzymes that are involved in mitochondrial energy metabolism (Wikipedia). Cardiolipin biosynthesis occurs mainly in the mitochondria, but there also exists an alternative synthesis route for CDP-diacylglycerol that takes place in the endoplasmic reticulum. This second route may supplement this pathway. All membrane-localized enzymes are coloured dark green in the image. First, dihydroxyacetone phosphate (or glycerone phosphate) from glycolysis is used by the cytosolic enzyme glycerol-3-phosphate dehydrogenase [NAD(+)] to synthesize sn-glycerol 3-phosphate. Second, the mitochondrial outer membrane enzyme glycerol-3-phosphate acyltransferase esterifies an acyl-group to the sn-1 position of sn-glycerol 3-phosphate to form 1-acyl-sn-glycerol 3-phosphate (lysophosphatidic acid or LPA). Third, the enzyme 1-acyl-sn-glycerol-3-phosphate acyltransferase converts LPA into phosphatidic acid (PA or 1,2-diacyl-sn-glycerol 3-phosphate) by esterifying an acyl-group to the sn-2 position of the glycerol backbone. PA is then transferred to the inner mitochondrial membrane to continue cardiolipin synthesis. Fourth, magnesium-dependent phosphatidate cytidylyltransferase catalyzes the conversion of PA into CDP-diacylglycerol. Fifth, CDP-diacylglycerol--glycerol-3-phosphate 3-phosphatidyltransferase synthesizes phosphatidylglycerophosphate (PGP). Sixth, phosphatidylglycerophosphatase and protein-tyrosine phosphatase dephosphorylates PGP to form phosphatidylglycerol (PG). Last, cardiolipin synthase catalyzes the synthesis of cardiolipin by transferring a phosphatidyl group from a second CDP-diacylglycerol to PG. It requires a divalent metal cation cofactor.

Proteins
Glycerol-3-phosphate dehydrogenase [NAD(+)], cytoplasmic (GPD1, P21695); 1-Acyl-sn-glycerol-3-phosphate acyltransferase epsilon (AGPAT5, Q9NUQ2); Phosphatidate cytidylyltransferase 2 (CDS2, O95674); CDP-diacylglycerol--glycerol-3-phosphate 3-phosphatidyltransferase, mitochondrial (PGS1, Q32NB8); Phosphatidylglycerophosphatase and protein-tyrosine phosphatase 1 (PTPMT1, Q8WUK0); Cardiolipin synthase (CRLS1, Q9UJA2); Glycerol-3-phosphate acyltransferase

Genes in the diagram
GPAM

Metabolites
CDP-DG(20:4(5Z,8Z,11Z,14Z)/20:4(5Z,8Z,11Z,14Z)); CDP-DG(22:5(7Z,10Z,13Z,16Z,19Z)/18:1(9Z)); Clupanodonoyl-CoA; Coenzyme A; Cytidine monophosphate; Cytidine triphosphate; Dihydroxyacetone phosphate; Glycerol 3-phosphate; Hydrogen Ion; LysoPA(22:5(7Z,10Z,13Z,16Z,19Z)/0:0); NAD; NADH; Oleoyl-CoA; PA(22:5(7Z,10Z,13Z,16Z,19Z)/18:1(9Z)); PG(16:0/16:0); PGP(22:5(7Z,10Z,13Z,16Z,19Z)/18:1(9Z)); Phosphate; Pyrophosphate; Water

Reactions among these elements
1. Dihydroxyacetone phosphate + NADH => Glycerol 3-phosphate + NAD; enzyme: Glycerol-3-phosphate dehydrogenase [NAD(+)], cytoplasmic (GPD1)
2. Clupanodonoyl-CoA + Glycerol 3-phosphate => Coenzyme A + LysoPA(22:5(7Z,10Z,13Z,16Z,19Z)/0:0); enzyme: Glycerol-3-phosphate acyltransferase (GPAM)
3. LysoPA(22:5(7Z,10Z,13Z,16Z,19Z)/0:0) + Oleoyl-CoA => PA(22:5(7Z,10Z,13Z,16Z,19Z)/18:1(9Z)) + Coenzyme A; enzyme: 1-Acyl-sn-glycerol-3-phosphate acyltransferase epsilon (AGPAT5)
4. Cytidine triphosphate + PA(22:5(7Z,10Z,13Z,16Z,19Z)/18:1(9Z)) => Pyrophosphate + CDP-DG(22:5(7Z,10Z,13Z,16Z,19Z)/18:1(9Z)); enzyme: Phosphatidate cytidylyltransferase 2 (CDS2)
5. CDP-DG(22:5(7Z,10Z,13Z,16Z,19Z)/18:1(9Z)) + Glycerol 3-phosphate => PGP(22:5(7Z,10Z,13Z,16Z,19Z)/18:1(9Z)) + Cytidine monophosphate; enzyme: CDP-diacylglycerol--glycerol-3-phosphate 3-phosphatidyltransferase, mitochondrial (PGS1)

References
PMID 16678169, PMID 21173190, PMID 22409430, PMID 16460752, PMID 24549054, PMID 7772607, PMID 14702039, PMID 17974005